iPfu, Genome-scale metabolic model of Pyrococcus furiosus Strain DSM 3638 (zhanglab/GEM-iPfu): "Antioxidation"
Organism: an organism or community that the file does not name
4 reactions and 3 genes.

reaction | equation | compartment | EC | gene rule | PMID
R02002: NADPH:rubredoxin oxidoreductase (NROR) | NADP + Proton (H+) + 2 Reduced rubredoxin → NADPH + 2 Oxidized rubredoxin | cytosol | 1.18.1.4 | PF1197 | 15746356
ros: none-enzymatic reactive oxygen species generation | O2 → O2.- | cytosol | - | - | 15547260
R05743: Superoxide reductase (SOR) | 2 Proton (H+) + Reduced rubredoxin + O2.- → Hydrogen peroxide + Oxidized rubredoxin | cytosol | 1.15.1.2 | PF1281 | 10514376, 10704190
rsr: Rubredoxin-dependent NADH peroxidase (RR) | Hydrogen peroxide + 2 Proton (H+) + 2 Reduced rubredoxin → 2 H2O + 2 Oxidized rubredoxin | cytosol | - | PF1283 | 15547260